# Chloroalkane and chloroalkene degradation - Thermaerobacter sp. PB12/4term
KEGG pathway thep00625
Organism: Thermaerobacter sp. PB12/4term (Prokaryotes > Bacteria > Clostridia > Thermaerobacter)
Genes are placed on KEGG's reference pathway by orthology. The organism may not use every step.
Class: Metabolism > Xenobiotics biodegradation and metabolism

## Reactions
- trans-3-Chloro-2-propene-1-ol => trans-3-Chloroallyl aldehyde. trans-3-Chloro-2-propene-1-ol + NAD+ <=> trans-3-Chloroallyl aldehyde + NADH + H+ (R05233, EC 1.1.1.1). Catalysed by alcohol dehydrogenase, propanol-preferring: DYI95_010595.
- cis-3-Chloro-2-propene-1-ol => cis-3-Chloroallyl aldehyde. cis-3-Chloro-2-propene-1-ol + NAD+ <=> cis-3-Chloroallyl aldehyde + NADH + H+ (R05234, EC 1.1.1.1). Catalysed by alcohol dehydrogenase, propanol-preferring: DYI95_010595.
